Path2Models BMID000000140714: Synthesis and degradation of ketone bodies
Organism: Pseudomonas syringae pv. syringae (strain B728a)
3 reactions and 8 genes.
The model assigns no subsystems; reactions are grouped by the KEGG pathway of their KEGG reaction, so a group may be only a fragment of its pathway. Arrows are two-way because the pipeline did not curate directions.

reaction | equation | compartment | EC | gene rule | PMID
MNXR3946_i: succinyl-CoA:acetoacetate CoA-transferase | acetoacetate + succinyl-CoA(5-) <=> acetoacetyl-CoA(4-) + succinate(2-) | intracellular | 2.8.3.5 | Psyr_3237 or Psyr_3238 | -
MNXR341_i: Acetyl-CoA:acetyl-CoA C-acetyltransferase | CoA + acetoacetyl-CoA(4-) <=> 2 acetyl-CoA(4-) | intracellular | 2.3.1.16, 2.3.1.9 | Psyr_0645 or Psyr_0824 or Psyr_2725 or Psyr_3031 | -
MNXR2984_i: (S)-3-hydroxy-3-methylglutaryl-CoA acetoacetate-lyase (acetyl-CoA-forming) | acetoacetate + acetyl-CoA(4-) <=> (3S)-3-hydroxy-3-methylglutaryl-CoA(5-) | intracellular | 4.1.3.4 | Psyr_2471 or MetaCyc_GJ94_2513_MONOMER | -

Genes: Psyr_0645, Psyr_0824, Psyr_2725, Psyr_3031, Psyr_2471, MetaCyc_GJ94_2513_MONOMER, Psyr_3237, Psyr_3238